Reactions with no subsystem in Wohlfahrtiimonas chitiniclastica
Subsystem of 400946.13 (emmamglass/ProbioticsAndWomensHealth), a genome-scale metabolic model of Wohlfahrtiimonas chitiniclastica. It holds 94 reactions and 86 genes.
Identifiers like par:Psyc_0634 are KEGG genes, often of other species, which seem to stand in for this genome's matching genes.

1. Nicotinate Nucleotide Pyrophosphate Phosphoribosyltransferase Carboxylating
   3 Quinolinate + H+ + 5 PRPP => 13 CO + 6 PPi + 3 Nicotinate ribonucleotide  (cytosol)
   Genes: par:Psyc_0634 or thet:F1847_06160

2. ATP:N-acetyl-D-glucosamine 1-phosphotransferase, EC 2.7.1.162
   N-Acetyl-beta-D-glucosamine + ATP <=> 2-acetamido-2-deoxy-1-O-phosphonato-alpha-D-glucopyranose + ADP + H+  (cytosol)
   Genes: rva:Rvan_3095 or mbas:ALGA_0544

3. rxn03431, EC 1.1.2.8
   NA 1986 + Pyrroloquinoline-quinone => PQQH2 + 2-Propyn-1-al  (cytosol)
   Genes: msq:BKP64_09340

4. 2-Propyn-1-al:NAD+ oxidoreductase, EC 1.2.1.3
   H2O + NAD + 2-Propyn-1-al <=> Propynoate + NADH + 2 H+  (cytosol)
   Genes: vit:ADP71_26920

5. O3-Acetyl-L-serine acetate-lyase (adding hydrogen sulfide), EC 2.5.1.47, 2.5.1.49
   O-Acetyl-L-serine + H2S2O3 + trdrd <=> L-Cysteine + Acetate + H+ + Sulfite + trdox  (cytosol)
   Genes: ntr:B0W44_05505 or pfla:Pflav_073950 or epo:Epro_0698

6. Protein biosynthesis
   0.5 L-Alanine + 0.25 L-Arginine + 0.5 L-Asparagine + 0.5 L-Aspartate + 0.05 L-Cysteine + 0.25 L-Glutamine + 0.5 L-Glutamate + 0.5 Glycine + 0.05 L-Histidine + 0.5 L-Isoleucine + 0.5 L-Leucine + 0.5 L-Lysine + 0.25 L-Methionine + 0.5 L-Phenylalanine + 0.25 L-Proline + 0.5 L-Serine + 0.5 L-Threonine + 0.05 L-Tryptophan + 0.25 L-Tyrosine + 0.5 L-Valine + H2O + 20 ATP => Protein biosynthesis + 20 ADP + 20 Phosphate  (cytosol)

7. Biomass Reaction
   0.4 Protein biosynthesis + 0.15 RNA transcription + 0.05 DNA replication + 0.05 Lipid + 0.2 Cell Wall polymer + 0.2 Cofactor Pool + 20 H2O + 20 ATP => Biomass + 20 ADP + 20 Phosphate  (cytosol)

8. CTP:tRNA cytidylyltransferase, EC 2.7.7.72
   tRNA with a 3' cytidine + CTP <=> tRNA with a 3' CC + PPi + H+  (cytosol)
   Genes: mkc:kam1_162 or ppsl:BJP27_16120

9. ATP:tRNA adenylyltransferase, EC 2.7.7.72
   tRNA with a 3' CC + ATP <=> tRNA with a 3' CCA end + PPi + H+  (cytosol)
   Genes: mkc:kam1_162 or ppsl:BJP27_16120

10. glutathione-disulfide reductase, EC 1.8.1.7
   NADH + H+ + Oxidized glutathione <=> NAD + 2 GSH  (cytosol)
   Genes: hhc:M911_00845

11. Methanol Hydrogen Peroxide Oxidoreductase, EC 1.11.1.21, 1.11.1.6, 1.11.1.7
   H2O2 + Methanol => Formaldehyde + 2 H2O  (cytosol)
   Genes: rsa:RSal33209_0845 or emo:DM558_05315

12. Cytochrome C Oxidase, EC 1.7.2.1, 1.9.3.1
   O2 + 4 H+ + 4 Cytochrome c2+ <=> 2 H2O + 4 Cytochrome c3+  (cytosol)
   Genes: hyr:BSY239_3393 or pnu:Pnuc_1940 or zal:AZF00_11395 or tra:Trad_1495 or hhy:Halhy_4875 or cser:CCO03_05735

13. dTDPglucose 4-epimerase, EC 5.1.3.2
   dTDPglucose <=> dTDP-galactose  (cytosol)
   Genes: abh:M3Q_301 or fse:DI487_07170 or dsx:GD604_03530 or sbp:Sbal223_1484 or psv:PVLB_06620

14. Glycodeoxycholate amidohydrolase, EC 3.5.1.24
   Glycodeoxycholate + H2O <=> Deoxycholate + Glycine  (cytosol)
   Genes: shl:Shal_0591

15. Taurodeoxycholate amidohydrolase, EC 3.5.1.24
   Taurodeoxycholate + H2O <=> Taurine + Deoxycholate  (cytosol)
   Genes: shl:Shal_0591

16. tRNA-guanine:queuine tRNA-ribosyltransferase, EC 2.4.2.29
   Base Q + tRNA guanine <=> tRNA queuine + Guanine  (cytosol)
   Genes: cyq:Q91_1267 or psf:PSE_3210

17. (R,R)-Tartrate Carboxy-Lyase (D-Glycerate-Forming), EC 4.1.1.73
   H+ + Tartrate => Glycerate + CO2  (cytosol)
   Genes: pcq:PcP3B5_38830

18. Histidinol dehydrogenase, EC 1.1.1.23
   H2O + 2 NAD + L-Histidinol <=> 2 NADH + 3 H+ + L-Histidine  (cytosol)
   Genes: aio:EXH44_07840

19. Atp:L-Selenomethione S-Adenosyltransferase, EC 2.5.1.6
   Selenomethionine + H2O + ATP <=> Se-Adenosylselenomethionine + Phosphate + PPi + H+  (cytosol)
   Genes: ncu:F0U83_01505

20. Malate Oxidase, EC 1.1.3.3
   O2 + L-Malate => H2O2 + Oxaloacetate  (cytosol)
   Genes: psi:S70_11990

21. ATP:adenylylsulfate 3'-phosphotransferase, EC 2.7.1.25
   Adenylylselenate + ATP <=> 3'-Phosphoadenylylselenate + ADP + H+  (cytosol)
   Genes: nmv:NITMOv2_0338 or fer:FNB15_04195 or bbt:BBta_6984 or star:G3545_22785 or pmob:HG718_01310

22. Pled, EC 2.7.7.65
   2 GTP <=> cdiGMP + 2 PPi + 2 H+  (cytosol)
   Genes: pdx:Psed_6431 or afw:Anae109_2257 or micg:GJV80_17860 or mai:MICA_2186 or paco:AACT_2886 or jaj:EKL02_14115

23. Phosphodiesterase (Misleading), EC 3.1.4.52
   H2O + cdiGMP <=> 5'-Phosphoguanylyl(3'->5')guanosine + H+  (cytosol)
   Genes: mad:HP15_p187g91

24. Aconitate Hydratase, Glyoxysome, EC 4.2.1.3
   Citrate <=> Isocitrate  (cytosol)
   Genes: aug:URS_1842

25. N-Acetylmuramoyl-Ala amidohydrolase, EC 3.5.1.28
   N-Acetylmuramoyl-Ala + H2O <=> N-Acetyl-D-muramoate + L-Alanine  (cytosol)
   Genes: gte:GTCCBUS3UF5_3280 or mec:Q7C_1668 or cth:Cthe_0605 or hli:HLI_21600

26. menaquinol:O2 oxidoreductase (H+-transporting), EC 1.10.3.12
   2 Menaquinol + O2 <=> 2 mql7 + 2 H2O  (cytosol)
   Genes: pms:KNP414_07180 or aac:Aaci_0661 or gjf:M493_18160 or anx:ACH33_00660

27. (S)-2-Acetolactate pyruvate-lyase (carboxylating), EC 2.2.1.6
   2-Hydroxyethyl-ThPP + Pyruvate <=> TPP + (2S)-2-hydroxy-2-methyl-3-oxobutanoate  (cytosol)
   Genes: cdq:BOQ54_01205 or nhl:Nhal_0656 or ttc:FOKN1_2608

28. (S)-2-Aceto-2-hydroxybutanoate pyruvate-lyase (carboxylating), EC 2.2.1.6
   2-Oxobutyrate + 2-Hydroxyethyl-ThPP <=> TPP + 2-Aceto-2-hydroxybutanoate  (cytosol)
   Genes: cdq:BOQ54_01205 or nhl:Nhal_0656 or ttc:FOKN1_2608

29. 2-Acetolactate pyruvate-lyase (carboxylating), EC 2.2.1.6
   Pyruvate + 2-Hydroxyethyl-ThPP <=> TPP + ALCTT  (cytosol)
   Genes: cdq:BOQ54_01205 or nhl:Nhal_0656 or ttc:FOKN1_2608

30. Protein N6 Octanoyl Lysine Sulfur Sulfurtransferase
   2 S + S-Adenosyl-L-methionine + Protein N6-(octanoyl)lysine <=> Protein N6-(lipoyl)lysine + L-Methionine + H+ + 5'-Deoxyadenosine  (cytosol)
   Genes: nok:FAY22_05995

31. 3'(2'),5'-BISPHOSPHATE-NUCLEOTIDASE-RXN, EC 3.1.3.7
   H2O + Adenosine 3-5-bisphosphate => Phosphate + AMP  (cytosol)
   Genes: dat:HRM2_10850 or kst:KSMBR1_2007

32. Udp Glucose Nad 6 Oxidoreductase
   H2O + NAD + UDP-glucose => NADH + 4 H+ + UDPglucuronate  (cytosol)
   Genes: aug:URS_1207

33. acetyl-CoA:phosphinothricin N-acetyltransferase, EC 2.3.1.183
   L-2-Amino-4-(hydroxymethylphosphinyl)butanoate + Acetyl-CoA <=> N-Acetylphinothricin + CoA + H+  (cytosol)
   Genes: gho:AL542_16205

34. (FeFe)-hydrogenase, EC 1.12.7.2, 1.12.99.-
   2 H+ + 2 Reducedferredoxin <=> H2 + 2 Oxidizedferredoxin  (cytosol)
   Genes: atm:ANT_22050 or vai:BU251_04515

35. Hydrogen-sulfide:ferredoxin oxidoreductase, EC 1.8.7.1
   7 H+ + Selenite + 6 Reducedferredoxin <=> 3 H2O + Selenide + 6 Oxidizedferredoxin  (cytosol)
   Genes: ppn:Palpr_1617

36. Hydrogen selenide:NADP+ oxidoreductase, EC 1.8.1.2
   3 H2O + 3 NADPH + Selenide <=> 3 NADP + 10 H+ + Selenite  (cytosol)

37. rxn41598_c, EC 1.18.6.2
   12 Reduced-ferredoxins + 40 H2O + 40 ATP + N2 <=> 12 Oxidized-ferredoxins + 40 ADP + 40 Phosphate + 2 NH3 + 26 H+ + 3 H2  (cytosol)

38. NADH:(quinone-acceptor) oxidoreductase, EC 1.6.5.2
   Vitamin K + NADH + H+ <=> Reduced Vitamin K + NAD  (cytosol)
   Genes: esj:SJ05684_b55300 or dat:HRM2_16600

39. [enzyme]-S-sulfanylcysteine:tRNA-uridine sulfurtransferase(ATP-hydrolysing), EC 2.8.1.4
   tRNA uridine + C15812 + ATP <=> tRNA containing s2U + C15811 + PPi + AMP  (cytosol)
   Genes: fsa:C5Q98_05715 or fph:Fphi_1863

40. ethanol:quinone oxidoreductase, EC 1.1.5.5
   Ethanol + Q <=> Acetaldehyde + QH2  (cytosol)
   Genes: nwe:SAMEA3174300_0545 or clap:NCTC11466_01226

41. 4-amino-4-deoxy-alpha-L-arabinopyranosyl ditrans,octacis-undecaprenyl phosphate:KDO2-lipid A 4-amino-4-deoxy-alpha-L-arabinopyranosyltransferase, EC 2.4.2.43
   kdo2-lipid a + Undecaprenyl phosphate alpha-L-Ara4N <=> alpha-Kdo-(2->4)-alpha-Kdo-(2->6)-[4-P-L-Ara4N]-lipid A + (2Z,6Z,10Z,14Z,18Z,22Z,26Z,30Z,34E,38E)-3,7,11,15,19,23,27,31,35,39,43-undecamethyltetratetraconta-2,6,10,14,18,22,26,30,34,38,42-undecaen-1-yl phosphate  (cytosol)
   Genes: kma:B9H00_06230

42. UDP-glucose:ditrans,octacis-undecaprenyl-phosphate glucose phosphotransferase, EC 2.7.8.31
   (2Z,6Z,10Z,14Z,18Z,22Z,26Z,30Z,34E,38E)-3,7,11,15,19,23,27,31,35,39,43-undecamethyltetratetraconta-2,6,10,14,18,22,26,30,34,38,42-undecaen-1-yl phosphate + UDP-glucose <=> alpha-D-Glucopyranosyl-diphospho-ditrans,octacis-undecaprenol + UMP  (cytosol)
   Genes: hni:W911_04430 or pbor:BSF38_00473

43. Undecaprenyl Phosphate-Alpha-L-Ara4N Transferase, EC 2.4.2.43
   Lipid IV(A) + Undecaprenyl phosphate alpha-L-Ara4N <=> Lipid IIA + (2Z,6Z,10Z,14Z,18Z,22Z,26Z,30Z,34E,38E)-3,7,11,15,19,23,27,31,35,39,43-undecamethyltetratetraconta-2,6,10,14,18,22,26,30,34,38,42-undecaen-1-yl phosphate  (cytosol)
   Genes: kma:B9H00_06230

44. Undecaprenyl Phosphate-Alpha-L-Ara4N Transferase, EC 2.4.2.43
   kdo2-lipid iva + Undecaprenyl phosphate alpha-L-Ara4N <=> 4'-alpha-L-Ara4N-alpha-KDO-(2->4)-alpha-KDO-(2->6)-lipid IVA + (2Z,6Z,10Z,14Z,18Z,22Z,26Z,30Z,34E,38E)-3,7,11,15,19,23,27,31,35,39,43-undecamethyltetratetraconta-2,6,10,14,18,22,26,30,34,38,42-undecaen-1-yl phosphate  (cytosol)
   Genes: kma:B9H00_06230

45. rxn03282, EC 1.1.1.1
   5beta-Cholestane-3alpha,7alpha,26-triol + NAD <=> NADH + H+ + 3alpha,7alpha-Dihydroxy-5beta-cholestan-26-al  (cytosol)
   Genes: bcg:BCG9842_B1741 or std:SPPN_10495

46. 3alpha,7alpha-Dihydroxy-5beta-cholestan-26-al:NAD+ oxidoreductase, EC 1.2.1.3
   3alpha,7alpha-Dihydroxy-5beta-cholestan-26-al + H2O + NAD <=> 3alpha,7alpha-Dihydroxy-5beta-cholestanate + NADH + 2 H+  (cytosol)
   Genes: vit:ADP71_26920

47. Dihydrolipoamide Dehydrogenase, EC 1.8.1.4
   NAD + Dihydrolipoamide <=> NADH + H+ + Lipoamide  (cytosol)
   Genes: nax:HC341_00455 or bph:Bphy_1468

48. PYRUVATEDECARB-RXN, EC 1.2.4.1
   Lipoamide + Pyruvate + H+ => CO2 + S-Acetyldihydrolipoamide  (cytosol)
   Genes: rbu:PG1C_12325

49. 3-Methyl-2-Oxobutanoate:Lipoamide Oxidoreductase(Decarboxylating And Acceptor-2-Methylpropanoylating), EC 1.2.4.4
   H+ + 3-Methyl-2-oxobutanoate + Lipoamide => S-(2-Methylpropionyl)-dihydrolipoamide + CO2  (cytosol)
   Genes: phm:PSMK_10410

50. 2-oxoisovalerate dehydrogenase, putative / 3-methyl-2-oxobutanoate dehydrogenase, putative / branched-chain alpha-keto acid dehydrogenase E1 alpha subunit, putative, EC 1.2.4.4
   2-Oxo-3-methylvalerate + H+ + Lipoamide <=> S-(2-Methylbutanoyl)-dihydrolipoamide + CO2  (cytosol)
   Genes: phm:PSMK_10410

51. Monocarboxylic acid amide amidohydrolase, EC 3.5.1.4
   Monocarboxylic acid amide + H2O <=> NH3 + Carboxylic acid  (cytosol)
   Genes: lagg:B0E33_10030

52. Plastoquinol:oxidized-plastocyanin oxidoreductase, EC 1.10.9.1
   Plastoquinol-9 + 2 Oxidized plastocyanin <=> Plastoquinone A + 2 Reduced plastocyanin + 2 H+  (cytosol)
   Genes: enn:FRE64_13215

53. Plastoquinol:oxidized-plastocyanin oxidoreductase, EC 1.10.9.1
   Plastoquinol-1 + 2 Oxidized plastocyanin <=> Plastoquinone-1 + 2 H+ + 2 Reduced plastocyanin  (cytosol)
   Genes: enn:FRE64_13215

54. precorrin-6Y C5,15-methyltransferase (decarboxylating), EC 2.1.1.132
   Cobalt-precorrin 6B + 2 S-Adenosyl-L-methionine <=> Cobalt-precorrin 8 + CO2 + 2 S-Adenosyl-homocysteine + H+  (cytosol)
   Genes: mbn:Mboo_1230

55. 4-(phosphonooxy)threonine:NAD oxidoreductase, EC 1.1.1.262
   NAD + 4-(Phosphonooxy)-threonine => NADH + CO2 + 3-Amino-2-oxopropyl phosphate  (cytosol)
   Genes: rhj:HZY79_12550

56. DNA replication
   dATP + 0.5 dCTP + TTP + 0.5 dGTP + 4 ATP + H2O => DNA replication + 4 ADP + 4 Phosphate + PPi  (cytosol)

57. alcohol dehydrogenase [NAD(P)+], EC 1.1.1.71
   Fenchyl alcohol + NAD + H+ <=> (S)-(-)-Citronellal + NADH  (cytosol)

58. Aldehyde Dehydrogenase [Nad(P)+], EC 1.2.1.5
   H2O + NAD + (S)-(-)-Citronellal <=> NADH + Decanoate  (cytosol)

59. Lipopolysaccharide synthesis (Ecoli)
   2 CDPethanolamine + 2 UDP-glucose + 4 H+ + 3 CMP-KDO + kdo2-lipid a + 3 ADP-L-glycero-D-manno-heptose <=> lipopolysaccharide (Ecoli) + 3 ADP + 2 UDP + 3 CMP + 2 CDP  (cytosol)

60. Gram negative cell wall biosynthesis
   0.05 generic peptidoglycan (mass) + 2 lipopolysaccharide (Ecoli) => Cell Wall polymer  (cytosol)

61. mevalonate kinase (utp)
   UTP + Mevalonic acid <=> 5-phosphomevalonate + UDP + H+  (cytosol)

62. diacylglycerol kinase (n-C16:0), EC 2.7.1.107
   1,2-Diacyl-sn-glycerol dihexadecanoyl + ATP <=> ADP + 1,2-dihexadecanoyl-sn-glycerol 3-phosphate  (cytosol)

63. Phospholipase A1 (phosphatidate, n-C16:0) (periplasm), EC 3.1.1.32
   1,2-dihexadecanoyl-sn-glycerol 3-phosphate + H2O <=> 2-hexadecanoyl-sn-glycerol 3-phosphate + H+ + Palmitate  (cytosol)

64. Lysophospholipase L2 (2-acylglycerophosphotidate, n-C16:0), EC 3.1.1.5
   H2O + 2-hexadecanoyl-sn-glycerol 3-phosphate <=> 2 H+ + Glycerol-3-phosphate + Palmitate  (cytosol)

65. glycerol-3-phosphate acyltransferase (C14:0), EC 2.3.1.15
   Glycerol-3-phosphate + Myristoyl-ACP <=> 1-tetradecanoyl-sn-glycerol 3-phosphate + ACP  (cytosol)

66. 1-tetradecanoyl-sn-glycerol 3-phosphate O-acyltransferase (n-C14:0), EC 2.3.1.51
   1-tetradecanoyl-sn-glycerol 3-phosphate + H+ + Myristoyl-ACP <=> 1,2-ditetradecanoyl-sn-glycerol 3-phosphate + ACP  (cytosol)

67. diacylglycerol kinase (n-C14:0), EC 2.7.1.107
   ATP + 1,2-Diacyl-sn-glycerol ditetradecanoyl <=> ADP + 1,2-ditetradecanoyl-sn-glycerol 3-phosphate  (cytosol)

68. CDP-diacylglycerol synthetase (n-C14:0), EC 2.7.7.41
   CTP + 1,2-ditetradecanoyl-sn-glycerol 3-phosphate <=> PPi + H+ + CDP-1,2-ditetradecanoylglycerol  (cytosol)

69. Phosphatidylglycerol synthase (n-C14:0), EC 2.7.8.5
   CDP-1,2-ditetradecanoylglycerol + Glycerol-3-phosphate <=> CMP + Phosphatidylglycerophosphate ditetradecanoyl  (cytosol)

70. Lipid composition
   0.005 Phosphatidylglycerophosphate ditetradecanoyl + 0.005 Phosphatidylglycerophosphate dihexadecanoyl + 0.005 Diglucosyl-1,2 dimyristoylglycerol + 0.005 Phosphatidylglycerol dioctadecanoyl + 0.005 Diglucosyl-1,2 dipalmitoylglycerol + 0.005 Monoglucosyl-1,2 dipalmitoylglycerol + 0.005 Monoglucosyl-1,2 dimyristoylglycerol => Lipid  (cytosol)

71. Phosphatidylglycerol synthase (n-C16:0), EC 2.7.8.5
   CDP-1,2-dihexadecanoylglycerol + Glycerol-3-phosphate <=> CMP + Phosphatidylglycerophosphate dihexadecanoyl  (cytosol)

72. Lysophospholipase L2 (2-acylglycerophosphotidate, n-C18:0), EC 3.1.1.5
   2-octadecanoyl-sn-glycerol 3-phosphate + H2O <=> 2 H+ + Glycerol-3-phosphate + ocdca  (cytosol)

73. Phospholipase A1 (phosphatidate, n-C18:0) (periplasm), EC 3.1.1.32
   H2O + 1,2-dioctadecanoyl-sn-glycerol 3-phosphate <=> H+ + ocdca + 2-octadecanoyl-sn-glycerol 3-phosphate  (cytosol)

74. CDP-diacylglycerol synthetase (n-C16:0), EC 2.7.7.41
   CTP + 1,2-dihexadecanoyl-sn-glycerol 3-phosphate <=> PPi + H+ + CDP-1,2-dihexadecanoylglycerol  (cytosol)

75. Methenyltetrahydrofolate cyclohydrolase, EC 3.5.4.9
   H2O + 5-Methyltetrahydrofolate => 4 H+ + 10-Formyltetrahydrofolate  (cytosol)

76. myristoyl-UDP-glucosyltransferase (monoglucosyl)
   1,2-Diacyl-sn-glycerol ditetradecanoyl + UDP-glucose <=> Monoglucosyl-1,2 dimyristoylglycerol + UDP  (cytosol)

77. myristoyl-UDP-glucosyltransferase (diglucosyl)
   UDP-glucose + Monoglucosyl-1,2 dimyristoylglycerol <=> UDP + Diglucosyl-1,2 dimyristoylglycerol  (cytosol)

78. nitrite oxidase
   O2 + 2 Nitrite => 2 H+ + 2 Nitrate  (cytosol)

79. Nitrite:Nitrite Oxidoreductase, EC 1.7.6.1
   3 Nitrite <=> 2 NO + H2O + H+ + Nitrate  (cytosol)

80. rxn40643_c, EC 1.14.14.47
   3 Reduced-flavodoxins + 4 O2 + 2 L-Arginine + 4 H+ <=> 3 Oxidized-flavodoxins + 4 H2O + 2 Citrulline + 2 NO  (cytosol)

81. RNA transcription
   0.5 CTP + 0.5 UTP + 2 ATP + 0.5 GTP + H2O => RNA transcription + 2 ADP + 2 Phosphate + PPi  (cytosol)

82. palmitoyl-UDP-glucosyltransferase (monoglucosyl)
   UDP-glucose + 1,2-Diacyl-sn-glycerol dihexadecanoyl <=> UDP + Monoglucosyl-1,2 dipalmitoylglycerol  (cytosol)

83. palmitoyl-UDP-glucosyltransferase (diglucosyl)
   Monoglucosyl-1,2 dipalmitoylglycerol + UDP-glucose <=> Diglucosyl-1,2 dipalmitoylglycerol + UDP  (cytosol)

84. Teichoic acid biosynthesis
   N-Acetyl-beta-D-mannosaminyl-1,4-N-acetyl-D- glucosaminyldiphosphoundecaprenol + CDPglycerol => Teichoic acid + CMP  (cytosol)

85. Gram positive cell wall biosynthesis
   0.05 Teichoic acid + 1.5 generic peptidoglycan (mass) => Cell Wall polymer  (cytosol)

86. Peptidoglycan synthesis
   Undecaprenyl-diphospho-N-acetylmuramoyl-(N-acetylglucosamine)-L-alanyl-gamma-D-glutamyl-L-lysyl-D-alanyl-D-alanine + Undecaprenyl-diphospho-N-acetylmuramoyl--N-acetylglucosamine-L-ala-D-glu-meso-2-6-diaminopimeloyl-D-ala-D-ala + 4 ATP + H2O => generic peptidoglycan (mass) + Bactoprenyl diphosphate + 0.5 D-Alanine + 4 ADP + 4 Phosphate  (cytosol)

87. Sodium Pump, EC 3.6.3.9, 7.2.2.l
   2 K+ [extracellular] + H2O [extracellular] + ATP [cytosol] + 3 Na+ [extracellular] <=> 2 K+ [cytosol] + ADP [cytosol] + Phosphate [cytosol] + H+ [cytosol] + 3 Na+ [cytosol]

88. Cofactor Pool
   0.005 BIOT + 0.005 PAN + 0.005 Pyridoxol + 0.005 Folate + 0.005 Nicotinamide + 0.005 ABEE + 0.005 Riboflavin + 0.005 Thiamin + 0.005 Co2+ + 0.005 Mn2+ + 0.005 Mg + 0.005 Na+ + 0.005 Ca2+ + 0.005 Fe2+ + 0.005 K+ + 0.005 Cl- + 0.005 Acetyl-CoA + 0.0005 CoA + 0.0005 FAD + 0.005 NAD + 0.005 NADH + 0.005 NADP + 0.005 NADPH + 0.005 ATP + 0.005 ADP + 0.5 Phosphate + 0.005 PPi + 0.005 GTP + 0.005 GDP => Cofactor Pool  (cytosol)

89. Acetyl-Coa Carboxylase (Biotin-Dependent), EC 6.4.1.2
   Carboxybiotin-carboxyl-carrier protein + Acetyl-CoA <=> Holo-[carboxylase] + Malonyl-CoA  (cytosol)
   Genes: hhc:M911_05435 or palc:A0T30_09470

90. B-Ketoacyl Synthetase (Octadecanoate)
   16 NADPH + Acetyl-CoA + 23 H+ + 8 Malonyl-CoA => ocdca + 7 H2O + 16 NADP + 9 CoA + 8 CO2  (cytosol)

91. B-Ketoacyl Synthetase (Palmitate, N-C16:0)
   14 NADPH + Acetyl-CoA + 20 H+ + 7 Malonyl-CoA => 6 H2O + 14 NADP + 8 CoA + 7 CO2 + Palmitate  (cytosol)

92. biotin carboxylase, EC 6.3.4.14
   ATP + H2CO3 + Holo-[carboxylase] <=> ADP + Phosphate + H+ + Carboxybiotin-carboxyl-carrier protein  (cytosol)
   Genes: hhc:M911_07690

93. cardiolipin synthase (periplasmic, n-C18:0)
   2 Phosphatidylglycerol dioctadecanoyl <=> cardiolipin tetraoctadecanoyl + Glycerol  (cytosol)

94. cardiolipin hydrolase (periplasm, n-C18:0)
   cardiolipin tetraoctadecanoyl + H2O <=> 1,2-dioctadecanoyl-sn-glycerol 3-phosphate + Phosphatidylglycerol dioctadecanoyl  (cytosol)

Genes: hhc:M911_05435, palc:A0T30_09470, par:Psyc_0634, thet:F1847_06160, rva:Rvan_3095, mbas:ALGA_0544, msq:BKP64_09340, ntr:B0W44_05505, pfla:Pflav_073950, epo:Epro_0698, mkc:kam1_162, ppsl:BJP27_16120, hhc:M911_00845, rsa:RSal33209_0845, emo:DM558_05315, hyr:BSY239_3393, pnu:Pnuc_1940, zal:AZF00_11395, tra:Trad_1495, hhy:Halhy_4875, cser:CCO03_05735, abh:M3Q_301, fse:DI487_07170, dsx:GD604_03530, sbp:Sbal223_1484, psv:PVLB_06620, shl:Shal_0591, cyq:Q91_1267, psf:PSE_3210, pcq:PcP3B5_38830, aio:EXH44_07840, ncu:F0U83_01505, psi:S70_11990, nmv:NITMOv2_0338, fer:FNB15_04195, bbt:BBta_6984, star:G3545_22785, pmob:HG718_01310, pdx:Psed_6431, afw:Anae109_2257, micg:GJV80_17860, mai:MICA_2186, paco:AACT_2886, jaj:EKL02_14115, aug:URS_1842, gte:GTCCBUS3UF5_3280, mec:Q7C_1668, cth:Cthe_0605, hli:HLI_21600, pms:KNP414_07180, aac:Aaci_0661, gjf:M493_18160, anx:ACH33_00660, vit:ADP71_26920, hni:W911_04430, pbor:BSF38_00473, cdq:BOQ54_01205, nhl:Nhal_0656, ttc:FOKN1_2608, nok:FAY22_05995, dat:HRM2_10850, kst:KSMBR1_2007, aug:URS_1207, gho:AL542_16205, rbu:PG1C_12325, atm:ANT_22050, vai:BU251_04515, ppn:Palpr_1617, esj:SJ05684_b55300, dat:HRM2_16600, fsa:C5Q98_05715, fph:Fphi_1863, mad:HP15_p187g91, nwe:SAMEA3174300_0545, clap:NCTC11466_01226, kma:B9H00_06230, hhc:M911_07690, phm:PSMK_10410, bcg:BCG9842_B1741, std:SPPN_10495, nax:HC341_00455, bph:Bphy_1468, lagg:B0E33_10030, enn:FRE64_13215, mbn:Mboo_1230, rhj:HZY79_12550